One subsystem of 240612_draft_model (AzizBenA/iABA974_SoF1_GEM), a genome-scale metabolic model of an organism or community that the file does not name: 30 reactions and 39 genes.
The model file names no subsystems; reactions are grouped by the subsystem or pathway that their identifiers have in BiGG, VMH, KEGG or MetaCyc, so a group may be only a fragment of its pathway.

reaction | equation | compartment | EC | gene rule | PMID
ATP synthase (four protons for one ATP) (periplasm) | ADP [cytosol] + 4 H+ [periplasm] + Phosphate [cytosol] <-> ATP [cytosol] + H2O [cytosol] + 3 H+ [cytosol] | several | 3.6.3.14 | AAFOLC_15465 | -
Calcium transport via ABC system | ATP [cytosol] + Calcium [extracellular space] + H2O [cytosol] -> ADP [cytosol] + Calcium [cytosol] + H+ [cytosol] + Phosphate [cytosol] | several | 3.6.3.8 | AAFOLC_10105 | -
Cytochrome oxidase bd (ubiquinol-8: 2 protons) | 2 H+ [cytosol] + 0.5 O2 [cytosol] + Ubiquinol-8 [cytosol] -> H2O [cytosol] + 2 H+ [extracellular space] + Ubiquinone-8 [cytosol] | several | - | AAFOLC_18260 and AAFOLC_18265 | -
Cytochrome oxidase bd (ubiquinol-8: 2 protons) (periplasm) | 2 H+ [cytosol] + 0.5 O2 [cytosol] + Ubiquinol-8 [cytosol] -> H2O [cytosol] + 2 H+ [periplasm] + Ubiquinone-8 [cytosol] | several | - | AAFOLC_18265 or (AAFOLC_18260 and AAFOLC_18265) | -
Cytochrome c oxidase bb3  05 protons1 electron    periplasm | 2 Ferrocytochrome c C42H53FeN8O6S2 [cytosol] + H+ [cytosol] + 0.5 O2 [cytosol] -> 2 Ferricytochrome c C42H52FeN8O6S2 [cytosol] + H2O [cytosol] + H+ [periplasm] | several | - | AAFOLC_21240 and AAFOLC_21250 and AAFOLC_21255 | -
Glycerol-3-phosphate dehydrogenase (ubiquinone-8) | Glycerol 3-phosphate + Ubiquinone-8 -> Dihydroxyacetone phosphate + Ubiquinol-8 | cytosol | - | AAFOLC_08110 | -
Glucose dehydrogenase (ubiquinone-8 as acceptor) (periplasm) | D-Glucose [periplasm] + H2O [periplasm] + Ubiquinone-8 [cytosol] -> D-Gluconate [periplasm] + H+ [periplasm] + Ubiquinol-8 [cytosol] | several | - | AAFOLC_09955 | -
Hydrogenase (ubiquinone-8: 2 protons) (periplasm) | Hydrogen [cytosol] + 2 H+ [cytosol] + Ubiquinone-8 [cytosol] -> 2 H+ [periplasm] + Ubiquinol-8 [cytosol] | several | - | (AAFOLC_02505 and AAFOLC_02510) or (AAFOLC_02505 and AAFOLC_02515) | -
D-lactate dehydrogenase | D-Lactate + Ubiquinone-8 -> Pyruvate + Ubiquinol-8 | cytosol | - | AAFOLC_20160 or (AAFOLC_04110 and AAFOLC_04115 and AAFOLC_04120) | -
L-Lactate dehydrogenase (ubiquinone) | L-Lactate + Ubiquinone-8 -> Pyruvate + Ubiquinol-8 | cytosol | 1.1.2.3 | AAFOLC_07235 or (AAFOLC_04070 and AAFOLC_04075) | -
NADH dehydrogenase (ubiquinone-8 ) | H+ + NADH + Ubiquinone-8 -> NAD+ + Ubiquinol-8 | cytosol | - | AAFOLC_07640 | -
NADPH Quinone Reductase (Ubiquinone-8) | H+ + NADPH + Ubiquinone-8 -> NADP+ + Ubiquinol-8 | cytosol | - | AAFOLC_11595 or AAFOLC_15225 | -
NAD transhydrogenase | NAD+ + NADPH -> NADH + NADP+ | cytosol | 1.6.1.1, 1.6.1.2, 1.6.1.3 | AAFOLC_00390 and AAFOLC_00400 | -
Polyphosphate kinase | ATP + Phosphate -> ADP + Diphosphate | cytosol | - | AAFOLC_09265 or AAFOLC_17015 | -
Polyphosphate kinase | ATP + Diphosphate -> ADP + Inorganic triphosphate | cytosol | - | AAFOLC_09265 or AAFOLC_17015 | -
Succinate dehyrdogenase | FADH2 + Ubiquinone-8 -> FAD + Ubiquinol-8 | cytosol | - | AAFOLC_04230 and AAFOLC_04235 and AAFOLC_21840 | -
Succinate dehydrogenase (irreversible) | Ubiquinone-8 + Succinate -> Fumarate + Ubiquinol-8 | cytosol | - | AAFOLC_10150 | -
NAD(P) transhydrogenase (periplasm) | 2 H+ [periplasm] + NADH [cytosol] + NADP+ [cytosol] -> 2 H+ [cytosol] + NAD+ [cytosol] + NADPH [cytosol] | several | 1.6.1.1 | AAFOLC_00390 and AAFOLC_00400 | -
Thioredoxin reductase (NADPH) | H+ + NADPH + Oxidized thioredoxin -> NADP+ + Reduced thioredoxin | cytosol | 1.6.4.5, 1.8.1.9 | AAFOLC_05110 or AAFOLC_10055 or AAFOLC_18240 or (AAFOLC_06860 and AAFOLC_10055) or (AAFOLC_10055 and AAFOLC_18240) | -
Cytochrome oxidase bd (menaquinol-8: 2 protons) (periplasm) | 2 H+ [cytosol] + Menaquinol 8 [cytosol] + 0.5 O2 [cytosol] -> H2O [cytosol] + 2 H+ [periplasm] + Menaquinone 8 [cytosol] | several | - | AAFOLC_18265 or (AAFOLC_18250 and AAFOLC_18255) or (AAFOLC_18260 and AAFOLC_18265) | -
Glycerol-3-phosphate dehydrogenase (menaquinone-8) | Glycerol 3-phosphate + Menaquinone 8 -> Dihydroxyacetone phosphate + Menaquinol 8 | cytosol | - | AAFOLC_08110 | -
Nitrate reductase (Menaquinol-8) | 2 H+ [cytosol] + Menaquinol 8 [cytosol] + Nitrate [cytosol] -> H2O [cytosol] + 2 H+ [extracellular space] + Menaquinone 8 [cytosol] + Nitrite [cytosol] | several | - | AAFOLC_11245 | -
Hydrogenase (menaquinone8: 2 protons) (periplasm) | Hydrogen [cytosol] + 2 H+ [cytosol] + Menaquinone 8 [cytosol] -> 2 H+ [periplasm] + Menaquinol 8 [cytosol] | several | - | (AAFOLC_02505 and AAFOLC_02510) or (AAFOLC_02505 and AAFOLC_02515) | -
Quinol monooxygenase (menaquinol 8) | Menaquinol 8 + 2 O2 -> 2 H+ + Menaquinone 8 + 2 Superoxide anion | cytosol | - | - | -
L-Lactate dehydrogenase (menaquinone) | L-Lactate + Menaquinone 8 -> Menaquinol 8 + Pyruvate | cytosol | 1.1.2.3 | AAFOLC_07235 or (AAFOLC_04070 and AAFOLC_04075) | -
NADH dehydrogenase (menaquinone-8 & 0 protons) | H+ + Menaquinone 8 + NADH -> Menaquinol 8 + NAD+ | cytosol | - | AAFOLC_07640 or AAFOLC_14695 | -
Nitrite Reductase (NADH) | 5 H+ + 3 NADH + Nitrite -> 2 H2O + 3 NAD+ + Ammonium | cytosol | 1.7.1.15, 1.7.1.4 | AAFOLC_11235 | -
Hydrogenase (Demethylmenaquinone-8: 2 protons) (periplasm) | 2-Demethylmenaquinone 8 [cytosol] + Hydrogen [cytosol] + 2 H+ [cytosol] -> 2-Demethylmenaquinol 8 [cytosol] + 2 H+ [periplasm] | several | 1.18.99.1 | (AAFOLC_02505 and AAFOLC_02510) or (AAFOLC_02505 and AAFOLC_02515) | -
Tetrathionate Dehydrogenase Demethylmenaquinol 8 periplasm | 2-Demethylmenaquinol 8 [cytosol] + Tetrathionate [periplasm] -> 2-Demethylmenaquinone 8 [cytosol] + 2 H+ [periplasm] + 2 Thiosulfate [periplasm] | several | - | - | -
NADH dehydrogenase (demethylmenaquinone-8 & 0 protons) | 2-Demethylmenaquinone 8 + H+ + NADH -> 2-Demethylmenaquinol 8 + NAD+ | cytosol | - | AAFOLC_07640 or AAFOLC_14695 | -

Subsystem: Oxidative Phosphorylation